Glycolysis / Gluconeogenesis in Chlamydia trachomatis L2b/Ams4
Subsystem of Path2Models BMID000000142837, a genome-scale metabolic model of Chlamydia trachomatis L2b/Ams4. It holds 27 reactions and 31 genes.
The model assigns no subsystems; reactions are grouped by the KEGG pathway of their KEGG reaction, so a group may be only a fragment of its pathway. Arrows are two-way because the pipeline did not curate directions.

reaction | equation | compartment | EC | gene rule | PMID
D-glyceraldehyde-3-phosphate:NAD+ oxidoreductase (phosphorylating) | H(+) + NADH(2-) + 3-phosphonato-D-glyceroyl phosphate(4-) <-> D-glyceraldehyde 3-phosphate + NAD(+) + phosphate | intracellular | 1.2.1.12, 1.2.1.13, 1.2.1.59 | L2BAMS4_00532 | -
D-glyceraldehyde-3-phosphate aldose-ketose-isomerase | glycerone phosphate <-> D-glyceraldehyde 3-phosphate | intracellular | 5.3.1.1 | L2BAMS4_00338 or MetaCyc_GJU4_346_MONOMER | -
D-glyceraldehyde-3-phosphate:NADP+ oxidoreductase (phosphorylating) | H(+) + 3-phosphonato-D-glyceroyl phosphate(4-) + NADPH <-> NADP(+) + D-glyceraldehyde 3-phosphate + phosphate | intracellular | 1.2.1.13, 1.2.1.59 | L2BAMS4_00532 or MetaCyc_GJU4_536_MONOMER | -
D-fructose-1,6-bisphosphate D-glyceraldehyde-3-phosphate-lyase (glycerone-phosphate-forming) | D-fructofuranose 1,6-bisphosphate(4-) <-> D-glyceraldehyde 3-phosphate + glycerone phosphate | intracellular | 4.1.2.13 | MetaCyc_GJU4_226_MONOMER | -
D-glyceraldehyde 3-phosphate:NADP+ oxidoreductase | H2O + NADP(+) + D-glyceraldehyde 3-phosphate <-> 2 H(+) + 3-phospho-D-glycerate + NADPH | intracellular | 1.2.1.9 | MetaCyc_GJU4_536_MONOMER | -
2-Phospho-D-glycerate 2,3-phosphomutase | 3-phospho-D-glycerate <-> 2-phospho-D-glycerate | intracellular | 5.4.2.1, 5.4.2.4 | L2BAMS4_00762 or MetaCyc_GJU4_763_MONOMER | -
2-phospho-D-glycerate hydro-lyase (phosphoenolpyruvate-forming) | H2O + phosphoenolpyruvate <-> 2-phospho-D-glycerate | intracellular | 4.2.1.11 | L2BAMS4_00615 or MetaCyc_GJU4_618_MONOMER | -
ATP:3-phospho-D-glycerate 1-phosphotransferase | 3-phosphonato-D-glyceroyl phosphate(4-) + ADP <-> 3-phospho-D-glycerate + ATP | intracellular | 2.7.2.3 | L2BAMS4_00732 or MetaCyc_GJU4_733_MONOMER | -
enzyme N6-(dihydrolipoyl)lysine:NAD+ oxidoreductase | H(+) + NADH(2-) + Enzyme N6-(lipoyl)lysine <-> dihydrolipoylprotein + NAD(+) | intracellular | 1.8.1.4 | L2BAMS4_00585 or L2BAMS4_00056 or L2BAMS4_00057 or L2BAMS4_00415 or L2BAMS4_00352 or L2BAMS4_00251 or L2BAMS4_00252 or L2BAMS4_00253 | -
acetyl-CoA:enzyme N6-(dihydrolipoyl)lysine S-acetyltransferase | dihydrolipoylprotein + acetyl-CoA(4-) <-> CoA + [Dihydrolipoyllysine-residue acetyltransferase] S-acetyldihydrolipoyllysine | intracellular | 2.3.1.12 | L2BAMS4_00253 or L2BAMS4_00251 or L2BAMS4_00252 or L2BAMS4_00585 | -
R03270 | H(+) + [Dihydrolipoyllysine-residue acetyltransferase] S-acetyldihydrolipoyllysine + Thiamine diphosphate <-> 2-Hydroxyethyl-ThPP + Enzyme N6-(lipoyl)lysine | intracellular | 1.2.4.1 | L2BAMS4_00251 or L2BAMS4_00252 or L2BAMS4_00253 or L2BAMS4_00585 | -
pyruvate:thiamin diphosphate acetaldehydetransferase (decarboxylating) | H(+) + H(+) + pyruvate + Thiamine diphosphate <-> CO(2) + 2-Hydroxyethyl-ThPP | intracellular | 1.2.4.1, 2.2.1.6, 4.1.1.1 | L2BAMS4_00251 or L2BAMS4_00252 or L2BAMS4_00253 or L2BAMS4_00585 or MetaCyc_GJU4_259_MONOMER or MetaCyc_GJU4_260_MONOMER or MetaCyc_GJU4_261_MONOMER | -
GTP:oxaloacetate carboxy-lyase (adding GTP;phosphoenolpyruvate-forming) | H(+) + oxaloacetate + GTP <-> CO(2) + GDP(2-) + phosphoenolpyruvate | intracellular | 4.1.1.32 | L2BAMS4_00750 or MetaCyc_GJU4_751_MONOMER | -
ITP:oxaloacetate carboxy-lyase (adding ITP; phosphoenolpyruvate-forming) | H(+) + CO(2) + phosphoenolpyruvate + IDP <-> ITP(3-) + oxaloacetate | intracellular | 4.1.1.32, 4.1.1.49 | L2BAMS4_00750 | -
ATP:oxaloacetate carboxy-lyase (transphosphorylating;phosphoenolpyruvate-forming) | CO(2) + ADP + phosphoenolpyruvate <-> ATP + oxaloacetate | intracellular | 4.1.1.49 | L2BAMS4_00750 or MetaCyc_GJU4_751_MONOMER | -
pyruvate:ferredoxin 2-oxidoreductase (CoA-acetylating) | H(+) + CO(2) + reduced ferredoxin + acetyl-CoA(4-) <-> CoA + oxidized ferredoxin + pyruvate | intracellular | 1.2.7.-, 1.2.7.1 | L2BAMS4_00251 or L2BAMS4_00252 or L2BAMS4_00253 or L2BAMS4_00585 | -
ATP:pyruvate 2-O-phosphotransferase | pyruvate + ATP <-> H(+) + ADP + phosphoenolpyruvate | intracellular | 2.7.1.40 | L2BAMS4_00343 or L2BAMS4_00526 or MetaCyc_GJU4_351_MONOMER | -
(S)-Lactate:NAD+ oxidoreductase | H(+) + NADH(2-) + pyruvate <-> (S)-lactate + NAD(+) | intracellular | 1.1.1.27 | - | -
ATP:D-fructose-6-phosphate 1-phosphotransferase | H(+) + D-fructofuranose 1,6-bisphosphate(4-) + ADP <-> ATP + beta-D-fructofuranose 6-phosphate(2-) | intracellular | 2.7.1.11 | L2BAMS4_00207 | -
alpha-D-Glucose 6-phosphate ketol-isomerase | beta-D-fructofuranose 6-phosphate(2-) <-> alpha-D-glucose 6-phosphate(2-) | intracellular | 5.3.1.9 | L2BAMS4_00392 or MetaCyc_GJU4_399_MONOMER | -
alpha-D-Glucose 6-phosphate ketol-isomerase | alpha-D-glucose 6-phosphate(2-) <-> beta-D-glucose 6-phosphate(2-) | intracellular | 5.1.3.15, 5.3.1.9 | L2BAMS4_00392 | -
D-glucose-6-phosphate aldose-ketose-isomerase | beta-D-fructofuranose 6-phosphate(2-) <-> beta-D-glucose 6-phosphate(2-) | intracellular | 5.3.1.9 | L2BAMS4_00392 or MetaCyc_GJU4_399_MONOMER | -
ATP:beta-D-glucose 6-phosphotransferase | H(+) + beta-D-glucose 6-phosphate(2-) + ADP <-> beta-D-glucose + ATP | intracellular | 2.7.1.1, 2.7.1.2 | - | -
D-glucose 1-epimerase | beta-D-glucose <-> alpha-D-glucose | intracellular | 5.1.3.3 | - | -
alpha-D-Glucose 1-phosphate 1,6-phosphomutase | alpha-D-glucose 6-phosphate(2-) <-> alpha-D-glucose 1-phosphate(2-) | intracellular | 5.4.2.10, 5.4.2.2, 5.4.2.5, 5.4.2.6, 5.4.2.8 | MetaCyc_GJU4_309_MONOMER | -
D-Fructose-1,6-bisphosphate 1-phosphohydrolase | H2O + D-fructofuranose 1,6-bisphosphate(4-) <-> beta-D-fructofuranose 6-phosphate(2-) + phosphate | intracellular | 3.1.3.11 | L2BAMS4_00207 | -
ADP:D-fructose-6-phosphate 1-phosphotransferase | H(+) + AMP + D-fructofuranose 1,6-bisphosphate(4-) <-> ADP + beta-D-fructofuranose 6-phosphate(2-) | intracellular | 2.7.1.146 | L2BAMS4_00207 | -

Genes: L2BAMS4_00251, L2BAMS4_00252, L2BAMS4_00253, L2BAMS4_00585, MetaCyc_GJU4_259_MONOMER, MetaCyc_GJU4_260_MONOMER, MetaCyc_GJU4_261_MONOMER, L2BAMS4_00343, L2BAMS4_00526, MetaCyc_GJU4_351_MONOMER, L2BAMS4_00615, MetaCyc_GJU4_618_MONOMER, L2BAMS4_00762, MetaCyc_GJU4_763_MONOMER, L2BAMS4_00532, L2BAMS4_00338, MetaCyc_GJU4_346_MONOMER, L2BAMS4_00207, L2BAMS4_00392, MetaCyc_GJU4_399_MONOMER, L2BAMS4_00056, L2BAMS4_00057, L2BAMS4_00415, L2BAMS4_00352, L2BAMS4_00732, MetaCyc_GJU4_733_MONOMER, L2BAMS4_00750, MetaCyc_GJU4_751_MONOMER, MetaCyc_GJU4_536_MONOMER, MetaCyc_GJU4_309_MONOMER, MetaCyc_GJU4_226_MONOMER